ppGpp biosynthesis in Enterococcus faecalis V583
Subsystem of Generated by homology with MetaCyc database (JunGeng/Microbiota-D3), a genome-scale metabolic model of Enterococcus faecalis V583. It holds 4 reactions and 3 genes.

1. guanosine 3'-diphosphate 5'-triphosphate 3'-diphosphatase (RXN0-6427), EC 3.1.7.2
   pppGpp + H2O -> GTP + diphosphate + H+  (system)
   Genes: NP_815650.1
   Evidence: PMID 365225

2. GDP diphosphokinase;GDP pyrophosphokinase (GDPPYPHOSKIN-RXN), EC 2.7.6.5
   ATP + GDP -> AMP + ppGpp  (system)
   Genes: NP_815650.1

3. guanosine-3',5'-bis(diphosphate) 3'-diphosphatase (PPGPPSYN-RXN), EC 3.1.7.2
   ppGpp + H2O -> GDP + diphosphate + H+  (system)
   Genes: NP_815650.1

4. GDP kinase (GDPKIN-RXN), EC 2.7.4.6
   ATP + GDP -> ADP + GTP  (system)
   Genes: NP_814025.1 or NP_814769.1

Genes: NP_815650.1, NP_814025.1, NP_814769.1